A KEGG organism pathway
Organism: Streptomyces sp. WP-1 (Prokaryotes > Bacteria > Actinomycetota > Streptomyces)
Derived from the reference map by orthology, which does not show that the pathway is active here.
Only part of this genome's gene assignments is listed here.

[Reaction sequence 1 (genes listed for only part of it)]
1) alpha-D-Glucose => alpha-D-Glucose 6-phosphate. ATP + alpha-D-Glucose <=> ADP + alpha-D-Glucose 6-phosphate (R01786, EC 2.7.1.2). Catalysed by glucokinase: QHG49_30880. Alternatively: Polyphosphate + alpha-D-Glucose <=> Polyphosphate + alpha-D-Glucose 6-phosphate (R02189, EC 2.7.1.63). Catalysed by polyphosphate glucokinase: QHG49_13160.
2) alpha-D-Glucose 6-phosphate <=> D-Fructose 6-phosphate (R13199, EC 5.3.1.9). Catalysed by glucose-6-phosphate isomerase: pgi (QHG49_06385), pgi (QHG49_26545).
3) D-Fructose 6-phosphate => D-Fructose 1,6-bisphosphate. ATP + D-Fructose 6-phosphate <=> ADP + D-Fructose 1,6-bisphosphate (R00756, EC 2.7.1.11). Catalysed by ATP-dependent phosphofructokinase / diphosphate-dependent phosphofructokinase: QHG49_11545.
4) D-Fructose 1,6-bisphosphate <=> Glycerone phosphate + D-Glyceraldehyde 3-phosphate. Reaction R01068.
5) Glycerone phosphate <=> D-Glyceraldehyde 3-phosphate. D-Glyceraldehyde 3-phosphate <=> Glycerone phosphate (R01015, EC 5.3.1.1). Catalysed by triosephosphate isomerase (TIM): tpiA (QHG49_26525).
6) D-Glyceraldehyde 3-phosphate <=> 3-Phospho-D-glyceroyl phosphate. Reaction R01061 or R01063.
7) 3-Phospho-D-glyceroyl phosphate <=> 3-Phospho-D-glycerate. Reaction R01512.
8) 3-Phospho-D-glycerate <=> 2-Phospho-D-glycerate. 2-Phospho-D-glycerate <=> 3-Phospho-D-glycerate (R01518, EC 5.4.2.11). Catalysed by 2,3-bisphosphoglycerate-dependent phosphoglycerate mutase: QHG49_19125.
9) 2-Phospho-D-glycerate <=> Phosphoenolpyruvate. 2-Phospho-D-glycerate <=> Phosphoenolpyruvate + H2O (R00658, EC 4.2.1.11). Catalysed by enolase 1/2/3: eno (QHG49_03835), eno (QHG49_20800).
10) Phosphoenolpyruvate => Pyruvate. ATP + Pyruvate <=> ADP + Phosphoenolpyruvate (R00200, EC 2.7.1.40). Catalysed by pyruvate kinase: pyk (QHG49_11560), pyk (QHG49_26175).

[Reaction sequence 2 (genes listed for only part of it)]
1) Oxaloacetate => Phosphoenolpyruvate. GTP + Oxaloacetate <=> GDP + Phosphoenolpyruvate + CO2 (R00431, EC 4.1.1.32). Catalysed by phosphoenolpyruvate carboxykinase (GTP): QHG49_13450. Alternatively: ITP + Oxaloacetate <=> IDP + Phosphoenolpyruvate + CO2 (R00726, EC 4.1.1.32). Catalysed by phosphoenolpyruvate carboxykinase (GTP): QHG49_13450.
2) Phosphoenolpyruvate <=> 2-Phospho-D-glycerate. Reaction R00658 (eno), as in step 9 of reaction sequence 1.
3) 2-Phospho-D-glycerate <=> 3-Phospho-D-glycerate. Reaction R01518 (QHG49_19125), as in step 8 of reaction sequence 1.
4) 3-Phospho-D-glycerate <=> 3-Phospho-D-glyceroyl phosphate. Reaction R01512.
5) 3-Phospho-D-glyceroyl phosphate <=> D-Glyceraldehyde 3-phosphate. Reaction R01061 or R01063.
6) D-Glyceraldehyde 3-phosphate <=> Glycerone phosphate. Reaction R01015 (tpiA), as in step 5 of reaction sequence 1.
7) Glycerone phosphate + D-Glyceraldehyde 3-phosphate <=> D-Fructose 1,6-bisphosphate. Reaction R01068.
8) D-Fructose 1,6-bisphosphate => D-Fructose 6-phosphate. D-Fructose 1,6-bisphosphate + H2O <=> D-Fructose 6-phosphate + Orthophosphate (R00762, EC 3.1.3.11). Catalysed by fructose-1,6-bisphosphatase II: glpX (QHG49_13190).

[Reaction sequence 3]
1) Pyruvate + Thiamin diphosphate => 2-(alpha-Hydroxyethyl)thiamine diphosphate. Pyruvate + Thiamin diphosphate <=> 2-(alpha-Hydroxyethyl)thiamine diphosphate + CO2 (R00014, EC 1.2.4.1). Catalysed by pyruvate dehydrogenase E1 component: aceE (QHG49_24215), aceE (QHG49_25220).
2) 2-(alpha-Hydroxyethyl)thiamine diphosphate + Enzyme N6-(lipoyl)lysine <=> [Dihydrolipoyllysine-residue acetyltransferase] S-acetyldihydrolipoyllysine + Thiamin diphosphate (R03270, EC 1.2.4.1). Catalysed by pyruvate dehydrogenase E1 component: aceE.
3) [Dihydrolipoyllysine-residue acetyltransferase] S-acetyldihydrolipoyllysine <=> Acetyl-CoA + Enzyme N6-(dihydrolipoyl)lysine. Acetyl-CoA + Enzyme N6-(dihydrolipoyl)lysine <=> CoA + [Dihydrolipoyllysine-residue acetyltransferase] S-acetyldihydrolipoyllysine (R02569, EC 2.3.1.12). Catalysed by pyruvate dehydrogenase E2 component (dihydrolipoyllysine-residue acetyltransferase): sucB (QHG49_25230).
  Alternative to steps 1-3: Pyruvate => Acetyl-CoA. Pyruvate + CoA + NAD+ <=> Acetyl-CoA + CO2 + NADH + H+ (R00209, EC 1.2.1.104). Catalysed by pyruvate dehydrogenase E1 component: aceE; dihydrolipoyl dehydrogenase: lpdA (QHG49_25235); pyruvate dehydrogenase E2 component (dihydrolipoyllysine-residue acetyltransferase): sucB. Alternatively: 2 Reduced ferredoxin + Acetyl-CoA + CO2 + 2 H+ <=> 2 Oxidized ferredoxin + Pyruvate + CoA (R01196, EC 1.2.7.11). Catalysed by 2-oxoglutarate/2-oxoacid ferredoxin oxidoreductase subunit alpha: QHG49_14985; 2-oxoglutarate/2-oxoacid ferredoxin oxidoreductase subunit beta: QHG49_14990.
4) Enzyme N6-(dihydrolipoyl)lysine <=> Enzyme N6-(lipoyl)lysine. Enzyme N6-(dihydrolipoyl)lysine + NAD+ <=> Enzyme N6-(lipoyl)lysine + NADH + H+ (R07618, EC 1.8.1.4). Catalysed by dihydrolipoyl dehydrogenase: lpdA.

[Further reactions]
  beta-D-Glucose => beta-D-Glucose 6-phosphate. ATP + beta-D-Glucose <=> ADP + beta-D-Glucose 6-phosphate (R01600, EC 2.7.1.2). Catalysed by glucokinase: QHG49_30880.
  beta-D-Glucose => beta-D-Glucose 6-phosphate. Polyphosphate + beta-D-Glucose <=> Polyphosphate + beta-D-Glucose 6-phosphate (R02187, EC 2.7.1.63). Catalysed by polyphosphate glucokinase: QHG49_13160.
  alpha-D-Glucose 6-phosphate <=> beta-D-Glucose 6-phosphate (R02739, EC 5.3.1.9). Catalysed by glucose-6-phosphate isomerase: pgi.
  alpha-D-Glucose 6-phosphate <=> beta-D-Fructose 6-phosphate (R02740, EC 5.3.1.9). Catalysed by glucose-6-phosphate isomerase: pgi.
  D-Fructose 6-phosphate <=> D-Fructose 1,6-bisphosphate. Diphosphate + D-Fructose 6-phosphate <=> Orthophosphate + D-Fructose 1,6-bisphosphate (R00764, EC 2.7.1.90). Catalysed by ATP-dependent phosphofructokinase / diphosphate-dependent phosphofructokinase: QHG49_11545.
  Pyruvate <=> Phosphoenolpyruvate. ATP + Pyruvate + Orthophosphate <=> AMP + Phosphoenolpyruvate + Diphosphate (R00206, EC 2.7.9.1). Catalysed by pyruvate, orthophosphate dikinase: ppdK (QHG49_23790).
  Acetaldehyde <=> Acetate. Acetaldehyde + NAD+ + H2O <=> Acetate + NADH + H+ (R00710, EC 1.2.1.3). Catalysed by aldehyde dehydrogenase (NAD+): QHG49_24480.
  D-Glucose 1-phosphate <=> alpha-D-Glucose 6-phosphate (R00959, EC 5.4.2.2). Catalysed by phosphoglucomutase: pgm (QHG49_02755).

The pathway described above: Glycolysis / Gluconeogenesis - Streptomyces sp. WP-1
KEGG pathway strw00010
Class: Metabolism > Carbohydrate metabolism

[Modules complete in this genome]
  Glycolysis, core module involving three-carbon compounds (M00002)
  Gluconeogenesis, oxaloacetate => fructose-6P (M00003)
  Glycolysis (Embden-Meyerhof pathway), glucose => pyruvate (M00001)
  Pyruvate oxidation, pyruvate => acetyl-CoA (M00307)
